E. coli iJR904 (bioasp/meneco-pp): Histidine metabolism
Organism: an organism or community that the file does not name
5 reactions.
The model file names no subsystems; reactions are grouped by the subsystem or pathway that their identifiers have in BiGG, VMH, KEGG or MetaCyc, so a group may be only a fragment of its pathway.

reaction | equation | compartment | EC | gene rule | PMID
Histidinol-phosphatase | H2O + L-Histidinol phosphate -> Phosphate + L-Histidinol | cytosol | 3.1.3.15 | - | -
Imidazoleglycerol-phosphate dehydratase | D-erythro-1-(Imidazol-4-yl)glycerol 3-phosphate -> 3-(Imidazol-4-yl)-2-oxopropyl phosphate + H2O | cytosol | 4.2.1.19 | - | -
Phosphoribosyl-ATP pyrophosphatase | H2O + 1-(5-Phosphoribosyl)-ATP -> 1-(5-Phosphoribosyl)-AMP + H+ + Diphosphate | cytosol | 3.6.1.31 | - | -
Phosphoribosyl-AMP cyclohydrolase | H2O + 1-(5-Phosphoribosyl)-AMP -> 1-(5-Phosphoribosyl)-5-[(5-phosphoribosylamino)methylideneamino]imidazole-4-carboxamide | cytosol | 3.5.4.19 | - | -
Phosphoribosylpyrophosphate synthetase | ATP C10H12N5O13P3 + Alpha-D-Ribose 5-phosphate <-> H+ + AMP C10H12N5O7P + 5-Phospho-alpha-D-ribose 1-diphosphate | cytosol | 2.7.6.1 | - | -